469610.0 (lanl/friendlyNets): Nitrogen metabolism
Organism: Burkholderiales bacterium 1_1_47
3 reactions and 3 genes.
The model file names no subsystems; reactions are grouped by the subsystem or pathway that their identifiers have in BiGG, VMH, KEGG or MetaCyc, so a group may be only a fragment of its pathway.

1. carbonate hydro-lyase (carbon-dioxide-forming), EC 4.2.1.1
   H+ + H2CO3 <-> H2O + CO2  (cytosol)
   Genes: EFL83596.1

2. ammonia:ferricytochrome-c oxidoreductase, EC 1.7.2.2
   2 H2O + NH3 + 6 Cytochrome c3+ <-> 8 H+ + Nitrite + 6 Cytochrome c2+  (cytosol)
   Genes: EFL83481.1 or EFL83145.1

3. carbamate hydro-lyase, EC 3.5.1.110, 4.2.1.104
   Carbamate + 2 H+ -> CO2 + NH3  (cytosol)

Genes: EFL83596.1, EFL83481.1, EFL83145.1